A KEGG organism pathway
Organism: Fusobacterium vincentii 3_1_27 (Prokaryotes > Bacteria > Fusobacteriota > Fusobacterium)
Derived from the reference map by orthology, which does not show that the pathway is active here.
Only part of this genome's gene assignments is listed here.

Reaction sequence 1 (genes listed for only part of it):
Step 1: D-Glyceraldehyde 3-phosphate + Pyruvate <=> 1-Deoxy-D-xylulose 5-phosphate. Pyruvate + D-Glyceraldehyde 3-phosphate <=> 1-Deoxy-D-xylulose 5-phosphate + CO2 (R05636, EC 2.2.1.7). Catalysed by 1-deoxy-D-xylulose-5-phosphate synthase: HMPREF0405_00253, HMPREF0405_00563.
Step 2: 1-Deoxy-D-xylulose 5-phosphate => 2-C-Methyl-D-erythritol 4-phosphate. 2-C-Methyl-D-erythritol 4-phosphate + NADP+ <=> 1-Deoxy-D-xylulose 5-phosphate + NADPH + H+ (R05688, EC 1.1.1.267). Catalysed by 1-deoxy-D-xylulose-5-phosphate reductoisomerase: HMPREF0405_00458.
Step 3: 2-C-Methyl-D-erythritol 4-phosphate => 4-(Cytidine 5'-diphospho)-2-C-methyl-D-erythritol. 2-C-Methyl-D-erythritol 4-phosphate + CTP <=> 4-(Cytidine 5'-diphospho)-2-C-methyl-D-erythritol + Diphosphate (R05633, EC 2.7.7.60). Catalysed by 2-C-methyl-D-erythritol 4-phosphate cytidylyltransferase: HMPREF0405_01720.
Step 4: 4-(Cytidine 5'-diphospho)-2-C-methyl-D-erythritol => 2-Phospho-4-(cytidine 5'-diphospho)-2-C-methyl-D-erythritol. 4-(Cytidine 5'-diphospho)-2-C-methyl-D-erythritol + ATP <=> 2-Phospho-4-(cytidine 5'-diphospho)-2-C-methyl-D-erythritol + ADP (R05634, EC 2.7.1.148). Catalysed by 4-diphosphocytidyl-2-C-methyl-D-erythritol kinase: HMPREF0405_01614.
Step 5: 2-Phospho-4-(cytidine 5'-diphospho)-2-C-methyl-D-erythritol => 2-C-Methyl-D-erythritol 2,4-cyclodiphosphate. 2-Phospho-4-(cytidine 5'-diphospho)-2-C-methyl-D-erythritol <=> 2-C-Methyl-D-erythritol 2,4-cyclodiphosphate + CMP (R05637, EC 4.6.1.12). Catalysed by 2-C-methyl-D-erythritol 2,4-cyclodiphosphate synthase: HMPREF0405_01804.
Step 6: 2-C-Methyl-D-erythritol 2,4-cyclodiphosphate => 1-Hydroxy-2-methyl-2-butenyl 4-diphosphate. 2-C-Methyl-D-erythritol 2,4-cyclodiphosphate + 2 Reduced ferredoxin <=> 1-Hydroxy-2-methyl-2-butenyl 4-diphosphate + H2O + 2 Oxidized ferredoxin (R08689, EC 1.17.7.1). Catalysed by (E)-4-hydroxy-3-methylbut-2-enyl-diphosphate synthase: HMPREF0405_01229. Alternatively: 1-Hydroxy-2-methyl-2-butenyl 4-diphosphate + H2O + Oxidized flavodoxin <=> 2-C-Methyl-D-erythritol 2,4-cyclodiphosphate + Reduced flavodoxin (R10859, EC 1.17.7.3). Catalysed by (E)-4-hydroxy-3-methylbut-2-enyl-diphosphate synthase: HMPREF0405_01229.
Step 7: 1-Hydroxy-2-methyl-2-butenyl 4-diphosphate => Isopentenyl diphosphate. Reaction R05884.
Step 8: Isopentenyl diphosphate <=> Dimethylallyl diphosphate. Reaction R01123.

Reaction sequence 2:
Step 1: Dimethylallyl diphosphate + Isopentenyl diphosphate => Geranyl diphosphate. Dimethylallyl diphosphate + Isopentenyl diphosphate <=> Diphosphate + Geranyl diphosphate (R01658, EC 2.5.1.1). Catalysed by geranylgeranyl diphosphate synthase, type II: HMPREF0405_00455.
Step 2: Geranyl diphosphate + Isopentenyl diphosphate => trans,trans-Farnesyl diphosphate. Geranyl diphosphate + Isopentenyl diphosphate <=> Diphosphate + trans,trans-Farnesyl diphosphate (R02003, EC 2.5.1.10). Catalysed by geranylgeranyl diphosphate synthase, type II: HMPREF0405_00455.
Step 3: trans,trans-Farnesyl diphosphate + Isopentenyl diphosphate => Geranylgeranyl diphosphate. trans,trans-Farnesyl diphosphate + Isopentenyl diphosphate <=> Diphosphate + Geranylgeranyl diphosphate (R02061, EC 2.5.1.29). Catalysed by geranylgeranyl diphosphate synthase, type II: HMPREF0405_00455.

Further reactions:
  Acetyl-CoA <=> Acetoacetyl-CoA. 2 Acetyl-CoA <=> CoA + Acetoacetyl-CoA (R00238, EC 2.3.1.9). Catalysed by acetyl-CoA C-acetyltransferase: HMPREF0405_01215.
  trans,trans-Farnesyl diphosphate => di-trans,poly-cis-Undecaprenyl diphosphate. trans,trans-Farnesyl diphosphate + 8 Isopentenyl diphosphate <=> di-trans,poly-cis-Undecaprenyl diphosphate + 8 Diphosphate (R06447, EC 2.5.1.31). Catalysed by undecaprenyl diphosphate synthase: HMPREF0405_00456.

This pathway is Terpenoid backbone biosynthesis - Fusobacterium vincentii 3_1_27.
KEGG pathway fnt00900
Class: Metabolism > Metabolism of terpenoids and polyketides

Terpenoids, also known as isoprenoids, are a large class of natural products consisting of isoprene (C5) units. There are two biosynthetic pathways, the mevalonate pathway and the non-mevalonate pathway or the MEP/DOXP pathway, for the terpenoid building blocks: isopentenyl diphosphate (IPP) and dimethylallyl diphosphate (DMAPP). The action of prenyltransferases then generates higher-order building blocks: geranyl diphosphate (GPP), farsenyl diphosphate (FPP), and geranylgeranyl diphosphate (GGPP), which are the precursors of monoterpenoids (C10), sesquiterpenoids (C15), and diterpenoids (C20), respectively. Condensation of these building blocks gives rise to the precursors of sterols (C30) and carotenoids (C40). The MEP/DOXP pathway is absent in higher animals and fungi, but in green plants the MEP/DOXP and mevalonate pathways co-exist in separate cellular compartments. The MEP/DOXP pathway, operating in the plastids, is responsible for the formation of essential oil monoterpenes and linalyl acetate, some sesquiterpenes, diterpenes, and carotenoids and phytol. The mevalonate pathway, operating in the cytosol, gives rise to triterpenes, sterols, and most sesquiterpenes.
